One subsystem of GCF_964246095.1 (pascalaldo/bigg_models_data), a genome-scale metabolic model of an organism or community that the file does not name: 6 reactions and 1 gene.
The model file names no subsystems; reactions are grouped by the subsystem or pathway that their identifiers have in BiGG, VMH, KEGG or MetaCyc, so a group may be only a fragment of its pathway.

reaction | equation | compartment | EC | gene rule | PMID
NADH hydratase | H2O + NADH → (R)-NADHX | cytosol | - | none (spontaneous) | -
NADHX epimerase | Adenosine 5'-(3-{5-[(2S)-5-carbamoyl-2-hydroxy-3,4-dihydropyridin-1-yl]-5-deoxy-?-D-ribofuranosyl} dihydrogen diphosphate) ⇌ (R)-NADHX | cytosol | - | CLOINNGCF_964246095_03605 | -
NADHX dehydratase | ADP + Adenosine 5'-(3-{5-[(2S)-5-carbamoyl-2-hydroxy-3,4-dihydropyridin-1-yl]-5-deoxy-?-D-ribofuranosyl} dihydrogen diphosphate) → AMP + H+ + NADH + Phosphate | cytosol | - | CLOINNGCF_964246095_03605 | -
NADPH hydratase | H2O + NADPH → (R)-NADPHX | cytosol | - | none (spontaneous) | -
NADPHX epimerase | (R)-NADPHX ⇌ (S)-NADPHX | cytosol | - | CLOINNGCF_964246095_03605 | -
NADPHX dehydratase | ADP + (S)-NADPHX → AMP + H+ + NADPH + Phosphate | cytosol | - | CLOINNGCF_964246095_03605 | -

Subsystem: Metabolite Repair